KBase model GCF_000695095.2: Pentose phosphate pathway
Organism: Gemmatimonas phototrophica
10 reactions and 8 genes.
The model file names no subsystems; reactions are grouped by the subsystem or pathway that their identifiers have in BiGG, VMH, KEGG or MetaCyc, so a group may be only a fragment of its pathway.

reaction | equation | compartment | EC | gene rule | PMID
ATP:D-ribose 5-phosphotransferase | ATP + D-Ribose <-> ADP + H+ + ribose-5-phosphate | cytosol | 2.7.1.15 | GEMMAAP_RS08025 | -
D-ribose-5-phosphate aldose-ketose-isomerase | ribose-5-phosphate <-> D-Ribulose5-phosphate | cytosol | 5.3.1.6 | GEMMAAP_RS07420 | -
D-Ribulose-5-phosphate 3-epimerase | D-Ribulose5-phosphate <-> D-Xylulose5-phosphate | cytosol | 5.1.3.1 | GEMMAAP_RS03970 | -
Sedoheptulose-7-phosphate:D-glyceraldehyde-3-phosphate glycolaldehyde transferase | Glyceraldehyde3-phosphate + Sedoheptulose7-phosphate <-> ribose-5-phosphate + D-Xylulose5-phosphate | cytosol | 2.2.1.1 | GEMMAAP_RS18615 | -
ATP:D-ribose-5-phosphate diphosphotransferase | ATP + ribose-5-phosphate <-> AMP + H+ + PRPP | cytosol | 2.7.6.1 | GEMMAAP_RS07040 | -
D-Ribose 1,5-phosphomutase | Ribose 1-phosphate <-> ribose-5-phosphate | cytosol | 5.4.2.2, 5.4.2.7 | GEMMAAP_RS07945 | -
2-Deoxy-D-ribose 1-phosphate 1,5-phosphomutase | deoxyribose-1-phosphate <-> deoxyribose-5-phosphate | cytosol | 5.4.2.7 | GEMMAAP_RS07945 | -
2-deoxy-D-ribose-5-phosphate acetaldehyde-lyase (D-glyceraldehyde-3-phosphate-forming) | deoxyribose-5-phosphate <-> Acetaldehyde + Glyceraldehyde3-phosphate | cytosol | 4.1.2.4 | GEMMAAP_RS10795 | -
sedoheptulose-7-phosphate:D-glyceraldehyde-3-phosphate glyceronetransferase | Glyceraldehyde3-phosphate + Sedoheptulose7-phosphate <-> D-fructose-6-phosphate + D-Erythrose4-phosphate | cytosol | 2.2.1.2 | GEMMAAP_RS06290 | -
Deoxyribokinase | ADP + H+ + deoxyribose-5-phosphate <-> ATP + Thyminose | cytosol | 2.7.1.15 | GEMMAAP_RS08025 | -

Genes: GEMMAAP_RS07420, GEMMAAP_RS08025, GEMMAAP_RS03970, GEMMAAP_RS06290, GEMMAAP_RS07945, GEMMAAP_RS10795, GEMMAAP_RS07040, GEMMAAP_RS18615